# Biosynthesis of amino acids - Polistes fuscatus (common paper wasp)
KEGG pathway pfuc01230
Organism: Polistes fuscatus (common paper wasp) (Eukaryotes > Animals > Insects > Hymenoptera)
The steps and any description are KEGG's general ones. This genome's genes are matched to them by orthology.
Class: Pathway map

This map presents a modular architecture of the biosynthesis pathways of twenty amino acids, which may be viewed as consisting of the core part and its extensions. The core part is the KEGG module for conversion of three-carbon compounds from glyceraldehyde-3P to pyruvate, together with the pathways around serine and glycine. This KEGG module is the most conserved one in the KEGG MODULE database and is found in almost all the completely sequenced genomes. The extensions are the pathways containing the reaction modules RM001, RM033, RM032, and RM002 for biosynthesis of branched-chain amino acids (left) and basic amino acids (bottom), and the pathways for biosynthesis of histidine and aromatic amino acids (top right). It is interesting to note that the so-called essential amino acids that cannot be synthesized in human and other organisms generally appear in these extensions. Furthermore, the bottom extension of basic amino acids appears to be most divergent containing multiple pathways for lysine biosynthesis and multiple gene sets for arginine biosynthesis.

[Glycolysis, core module involving three-carbon compounds (module M00002, complete in this genome)]
1. Glycerone phosphate <=> D-Glyceraldehyde 3-phosphate. D-Glyceraldehyde 3-phosphate <=> Glycerone phosphate (R01015, EC 5.3.1.1). Catalysed by triosephosphate isomerase (TIM): Tpi (122525541).
2. D-Glyceraldehyde 3-phosphate <=> 3-Phospho-D-glyceroyl phosphate. D-Glyceraldehyde 3-phosphate + Orthophosphate + NAD+ <=> 3-Phospho-D-glyceroyl phosphate + NADH + H+ (R01061, EC 1.2.1.12). Catalysed by glyceraldehyde 3-phosphate dehydrogenase (phosphorylating): 122523302, 122523389.
3. 3-Phospho-D-glyceroyl phosphate <=> 3-Phospho-D-glycerate. ATP + 3-Phospho-D-glycerate <=> ADP + 3-Phospho-D-glyceroyl phosphate (R01512, EC 2.7.2.3). Catalysed by phosphoglycerate kinase: Pgk (122519595).
4. 3-Phospho-D-glycerate <=> 2-Phospho-D-glycerate. 2-Phospho-D-glycerate <=> 3-Phospho-D-glycerate (R01518, EC 5.4.2.11). Catalysed by 2,3-bisphosphoglycerate-dependent phosphoglycerate mutase: Pglym78 (122515124).
5. 2-Phospho-D-glycerate <=> Phosphoenolpyruvate. 2-Phospho-D-glycerate <=> Phosphoenolpyruvate + H2O (R00658, EC 4.2.1.11). Catalysed by enolase 1/2/3: Eno (122518441), 122524149.
6. Phosphoenolpyruvate => Pyruvate. ATP + Pyruvate <=> ADP + Phosphoenolpyruvate (R00200, EC 2.7.1.40). Catalysed by pyruvate kinase: 122522363, 122522368.

[Pentose phosphate pathway, non-oxidative phase, fructose-6P => ribose-5P (module M00007, complete in this genome)]
1. D-Fructose 6-phosphate + D-Glyceraldehyde 3-phosphate <=> D-Erythrose 4-phosphate + D-Xylulose 5-phosphate (R01067, EC 2.2.1.1). Catalysed by transketolase: 122523818.
2. D-Erythrose 4-phosphate + D-Fructose 6-phosphate <=> Sedoheptulose 7-phosphate + D-Glyceraldehyde 3-phosphate. Sedoheptulose 7-phosphate + D-Glyceraldehyde 3-phosphate <=> D-Erythrose 4-phosphate + D-Fructose 6-phosphate (R08575, EC 2.2.1.2). Catalysed by transaldolase: Taldo (122526137).
3. Sedoheptulose 7-phosphate + D-Glyceraldehyde 3-phosphate <=> D-Ribose 5-phosphate + D-Xylulose 5-phosphate (R01641, EC 2.2.1.1). Catalysed by transketolase: 122523818.
4. D-Xylulose 5-phosphate <=> D-Ribulose 5-phosphate. D-Ribulose 5-phosphate <=> D-Xylulose 5-phosphate (R01529, EC 5.1.3.1). Catalysed by ribulose-phosphate 3-epimerase: Rpe (122521474).
5. D-Ribulose 5-phosphate <=> D-Ribose 5-phosphate. D-Ribose 5-phosphate <=> D-Ribulose 5-phosphate (R01056, EC 5.3.1.6). Catalysed by ribose 5-phosphate isomerase A: Rpi (122520978).

[Citrate cycle, first carbon oxidation, oxaloacetate => 2-oxoglutarate (module M00010, complete in this genome)]
1. Oxaloacetate + Acetyl-CoA => Citrate. Citrate + CoA <=> Acetyl-CoA + H2O + Oxaloacetate (R00351, EC 2.3.3.1). Catalysed by citrate synthase: 122519262, kdn (122525044).
2. Citrate => Isocitrate. Citrate <=> cis-Aconitate + H2O (R01325, EC 4.2.1.3). Catalysed by aconitate hydratase: 122515177, 122517050. Then: Isocitrate <=> cis-Aconitate + H2O (R01900, EC 4.2.1.3). Catalysed by aconitate hydratase: 122515177, 122517050. Alternatively: Citrate <=> Isocitrate (R01324, EC 4.2.1.3). Catalysed by aconitate hydratase: 122515177, 122517050.
3. Isocitrate => 2-Oxoglutarate. Isocitrate + NADP+ <=> Oxalosuccinate + NADPH + H+ (R01899, EC 1.1.1.42). Catalysed by isocitrate dehydrogenase: Idh (122519429). Then: Oxalosuccinate <=> 2-Oxoglutarate + CO2 (R00268, EC 1.1.1.42). Catalysed by isocitrate dehydrogenase: Idh. Alternatively: Isocitrate + NADP+ <=> 2-Oxoglutarate + CO2 + NADPH + H+ (R00267, EC 1.1.1.42). Catalysed by isocitrate dehydrogenase: Idh. Alternatively: Isocitrate + NAD+ <=> 2-Oxoglutarate + CO2 + NADH + H+ (R00709, EC 1.1.1.41). Catalysed by isocitrate dehydrogenase (NAD+): Idh3b (122515756), Idh3a (122519027), Idh3g (122522471).

[Serine biosynthesis, glycerate-3P => serine (module M00020, complete in this genome)]
1. 3-Phospho-D-glycerate <=> 3-Phosphonooxypyruvate. 3-Phospho-D-glycerate + NAD+ <=> 3-Phosphonooxypyruvate + NADH + H+ (R01513, EC 1.1.1.95). Catalysed by D-3-phosphoglycerate dehydrogenase / 2-oxoglutarate reductase: 122522463.
2. 3-Phosphonooxypyruvate <=> O-Phospho-L-serine. O-Phospho-L-serine + 2-Oxoglutarate <=> 3-Phosphonooxypyruvate + L-Glutamate (R04173, EC 2.6.1.52). Catalysed by phosphoserine aminotransferase: 122519869.
3. O-Phospho-L-serine => L-Serine. O-Phospho-L-serine + H2O <=> L-Serine + Orthophosphate (R00582, EC 3.1.3.3). Catalysed by phosphoserine phosphatase: aay (122520000).

[Proline biosynthesis, glutamate => proline (module M00015, complete in this genome)]
1. L-Glutamate => L-Glutamyl 5-phosphate. ATP + L-Glutamate <=> ADP + L-Glutamyl 5-phosphate (R00239, EC 2.7.2.11). Catalysed by delta-1-pyrroline-5-carboxylate synthetase: P5CS (122515930).
2. L-Glutamyl 5-phosphate => L-Glutamate 5-semialdehyde. L-Glutamate 5-semialdehyde + Orthophosphate + NADP+ <=> L-Glutamyl 5-phosphate + NADPH + H+ (R03313, EC 1.2.1.41). Catalysed by delta-1-pyrroline-5-carboxylate synthetase: P5CS.
3. L-Glutamate 5-semialdehyde => (S)-1-Pyrroline-5-carboxylate. L-Glutamate 5-semialdehyde <=> (S)-1-Pyrroline-5-carboxylate + H2O (R03314). Non-enzymatic.
4. (S)-1-Pyrroline-5-carboxylate => L-Proline. L-Proline + NADP+ <=> (S)-1-Pyrroline-5-carboxylate + NADPH + H+ (R01251, EC 1.5.1.2). Catalysed by pyrroline-5-carboxylate reductase: P5cr-2 (122514809), P5cr (122522488).

[Cysteine biosynthesis, homocysteine + serine => cysteine (module M00338, complete in this genome)]
1. L-Serine + L-Homocysteine => L-Cystathionine. L-Serine + L-Homocysteine <=> L-Cystathionine + H2O (R01290, EC 4.2.1.22). Catalysed by cystathionine beta-synthase: Cbs (122517607).
2. L-Cystathionine => L-Cysteine. L-Cystathionine + H2O <=> L-Cysteine + Ammonia + 2-Oxobutanoate (R01001, EC 4.4.1.1). Catalysed by cystathionine gamma-lyase: Cth (122525221).

[Urea cycle (module M00029, partly present)]
1. Ammonia => Carbamoyl phosphate. Reaction R00149. No gene is listed for this step.
2. Carbamoyl phosphate + L-Ornithine => L-Citrulline. Reaction R01398. No gene is listed for this step.
3. L-Citrulline + L-Aspartate => N-(L-Arginino)succinate. ATP + L-Citrulline + L-Aspartate <=> AMP + Diphosphate + N-(L-Arginino)succinate (R01954, EC 6.3.4.5). Catalysed by argininosuccinate synthase: Ass (122519099).
4. N-(L-Arginino)succinate => L-Arginine + Fumarate. N-(L-Arginino)succinate <=> Fumarate + L-Arginine (R01086, EC 4.3.2.1). Catalysed by argininosuccinate lyase: Argl (122518611).
5. L-Arginine => L-Ornithine + Urea. L-Arginine + H2O <=> L-Ornithine + Urea (R00551, EC 3.5.3.1). Catalysed by arginase: arg (122521077).

[Further reactions]
  3-Methyl-2-oxobutanoic acid <=> L-Valine. L-Valine + 2-Oxoglutarate <=> 3-Methyl-2-oxobutanoic acid + L-Glutamate (R01214, EC 2.6.1.42). Catalysed by branched-chain amino acid aminotransferase: Bcat (122515221).
  (S)-3-Methyl-2-oxopentanoic acid <=> L-Isoleucine. L-Isoleucine + 2-Oxoglutarate <=> (S)-3-Methyl-2-oxopentanoic acid + L-Glutamate (R02199, EC 2.6.1.42). Catalysed by branched-chain amino acid aminotransferase: Bcat.
  L-Methionine => S-Adenosyl-L-methionine. Orthophosphate + Diphosphate + S-Adenosyl-L-methionine <=> ATP + L-Methionine + H2O (R00177, EC 2.5.1.6). Catalysed by S-adenosylmethionine synthetase: Sam-S (122522751).
  N-Acetylornithine => L-Ornithine. N-Acetylornithine + H2O <=> Acetate + L-Ornithine (R00669, EC 3.5.1.14). Catalysed by aminoacylase: 122514608.
  D-Fructose 6-phosphate <=> D-Fructose 1,6-bisphosphate. ATP + D-Fructose 6-phosphate <=> ADP + D-Fructose 1,6-bisphosphate (R00756, EC 2.7.1.11). Catalysed by 6-phosphofructokinase 1: Pfk (122518131).
  D-Fructose 1,6-bisphosphate <=> D-Glyceraldehyde 3-phosphate. D-Fructose 1,6-bisphosphate <=> Glycerone phosphate + D-Glyceraldehyde 3-phosphate (R01068, EC 4.1.2.13). Catalysed by fructose-bisphosphate aldolase, class I: 122515003, 122516148, 122519263, Ald1 (122519991), 122521744, 122524557.
  Phenylpyruvate => L-Phenylalanine. L-Phenylalanine + 2-Oxoglutarate <=> Phenylpyruvate + L-Glutamate (R00694, EC 2.6.1.1). Catalysed by aspartate aminotransferase, cytoplasmic: Got1 (122516792); aspartate aminotransferase, mitochondrial: Got2 (122519111).
  3-(4-Hydroxyphenyl)pyruvate => L-Tyrosine. L-Tyrosine + 2-Oxoglutarate <=> 3-(4-Hydroxyphenyl)pyruvate + L-Glutamate (R00734, EC 2.6.1.1). Catalysed by aspartate aminotransferase, cytoplasmic: Got1; aspartate aminotransferase, mitochondrial: Got2.
  D-Ribose 5-phosphate => 5-Phospho-alpha-D-ribose 1-diphosphate. ATP + D-Ribose 5-phosphate <=> AMP + 5-Phospho-alpha-D-ribose 1-diphosphate (R01049, EC 2.7.6.1). Catalysed by ribose-phosphate pyrophosphokinase: Prps (122524336).
  Pyruvate => Oxaloacetate. ATP + Pyruvate + HCO3- <=> ADP + Orthophosphate + Oxaloacetate (R00344, EC 6.4.1.1). Catalysed by pyruvate carboxylase: PCB (122520054).
  L-Aspartate <=> Oxaloacetate. L-Aspartate + 2-Oxoglutarate <=> Oxaloacetate + L-Glutamate (R00355, EC 2.6.1.1). Catalysed by aspartate aminotransferase, cytoplasmic: Got1; aspartate aminotransferase, mitochondrial: Got2.
  L-Aspartate => L-Asparagine. ATP + L-Aspartate + L-Glutamine + H2O <=> AMP + Diphosphate + L-Asparagine + L-Glutamate (R00578, EC 6.3.5.4). Catalysed by asparagine synthase (glutamine-hydrolysing): AsnS (122521432).
  L-Glutamate => L-Glutamine. ATP + L-Glutamate + Ammonia <=> ADP + Orthophosphate + L-Glutamine (R00253, EC 6.3.1.2). Catalysed by glutamine synthetase: Gs2 (122517535).
  L-Threonine <=> Glycine. L-Threonine <=> Glycine + Acetaldehyde (R00751, EC 4.1.2.48). Catalysed by threonine aldolase: 122517722.
  Glycine <=> L-Serine. 5,10-Methylenetetrahydrofolate + Glycine + H2O <=> Tetrahydrofolate + L-Serine (R00945, EC 2.1.2.1). Catalysed by glycine hydroxymethyltransferase: Shmt (122516904).
  2-Oxoglutarate <=> L-Glutamate. L-Alanine + 2-Oxoglutarate <=> Pyruvate + L-Glutamate (R00258, EC 2.6.1.2). Catalysed by alanine transaminase: 122520557.
  (S)-1-Pyrroline-5-carboxylate => L-Proline. L-Proline + NAD+ <=> (S)-1-Pyrroline-5-carboxylate + NADH + H+ (R01248, EC 1.5.1.2). Catalysed by pyrroline-5-carboxylate reductase: P5cr-2, P5cr.
  L-Phenylalanine => L-Tyrosine. Tetrahydrobiopterin + L-Phenylalanine + Oxygen <=> Dihydrobiopterin + L-Tyrosine + H2O (R01795, EC 1.14.16.1). Catalysed by phenylalanine-4-hydroxylase: Hn (122526443).
  L-Leucine <=> 4-Methyl-2-oxopentanoate. L-Leucine + 2-Oxoglutarate <=> 4-Methyl-2-oxopentanoate + L-Glutamate (R01090, EC 2.6.1.42). Catalysed by branched-chain amino acid aminotransferase: Bcat.

[Other genes on the map]
  122514263: LOW QUALITY PROTEIN: glutamate synthase [NADH] [K00264; EC 1.4.1.14]

[Modules complete in this genome]
  Serine biosynthesis, glycerate-3P => serine (M00020)
  Cysteine biosynthesis, homocysteine + serine => cysteine (M00338)
  Citrate cycle, first carbon oxidation, oxaloacetate => 2-oxoglutarate (M00010)
  Glycolysis, core module involving three-carbon compounds (M00002)
  PRPP biosynthesis, ribose-5P => PRPP (M00005)
  Pentose phosphate pathway, non-oxidative phase, fructose-6P => ribose-5P (M00007)
  Proline biosynthesis, glutamate => proline (M00015)
